# Cardiolipin Biosynthesis CL(18:4(6Z,9Z,12Z,15Z)/18:4(6Z,9Z,12Z,15Z)/20:4(5Z,8Z,11Z,14Z)/22:6(4Z,7Z,10Z,13Z,16Z,19Z)) (SMP0220161)

Organism: Homo sapiens
Category: Metabolite Pathway / Metabolic

## Summary
Cardiolipin (CL) is an important component of the inner mitochondrial membrane where it constitutes about 20% of the total lipid composition. It is essential for the optimal function of numerous enzymes that are involved in mitochondrial energy metabolism (Wikipedia). Cardiolipin biosynthesis occurs mainly in the mitochondria, but there also exists an alternative synthesis route for CDP-diacylglycerol that takes place in the endoplasmic reticulum. This second route may supplement this pathway. All membrane-localized enzymes are coloured dark green in the image. First, dihydroxyacetone phosphate (or glycerone phosphate) from glycolysis is used by the cytosolic enzyme glycerol-3-phosphate dehydrogenase [NAD(+)] to synthesize sn-glycerol 3-phosphate. Second, the mitochondrial outer membrane enzyme glycerol-3-phosphate acyltransferase esterifies an acyl-group to the sn-1 position of sn-glycerol 3-phosphate to form 1-acyl-sn-glycerol 3-phosphate (lysophosphatidic acid or LPA). Third, the enzyme 1-acyl-sn-glycerol-3-phosphate acyltransferase converts LPA into phosphatidic acid (PA or 1,2-diacyl-sn-glycerol 3-phosphate) by esterifying an acyl-group to the sn-2 position of the glycerol backbone. PA is then transferred to the inner mitochondrial membrane to continue cardiolipin synthesis. Fourth, magnesium-dependent phosphatidate cytidylyltransferase catalyzes the conversion of PA into CDP-diacylglycerol. Fifth, CDP-diacylglycerol--glycerol-3-phosphate 3-phosphatidyltransferase synthesizes phosphatidylglycerophosphate (PGP). Sixth, phosphatidylglycerophosphatase and protein-tyrosine phosphatase dephosphorylates PGP to form phosphatidylglycerol (PG). Last, cardiolipin synthase catalyzes the synthesis of cardiolipin by transferring a phosphatidyl group from a second CDP-diacylglycerol to PG. It requires a divalent metal cation cofactor.

## Reactions among these elements
1. Dihydroxyacetone phosphate + NADH => Glycerol 3-phosphate + NAD; catalyst: Glycerol-3-phosphate dehydrogenase [NAD(+)], cytoplasmic (GPD1)
2. Stearidonoyl-CoA + Glycerol 3-phosphate => Coenzyme A + LysoPA(18:4(6Z,9Z,12Z,15Z)/0:0); catalyst: Glycerol-3-phosphate acyltransferase (GPAM)
3. LysoPA(18:4(6Z,9Z,12Z,15Z)/0:0) + Stearidonoyl-CoA => Coenzyme A + PA(18:4(6Z,9Z,12Z,15Z)/18:4(6Z,9Z,12Z,15Z)); catalyst: 1-Acyl-sn-glycerol-3-phosphate acyltransferase epsilon

## Proteins
Glycerol-3-phosphate dehydrogenase [NAD(+)], cytoplasmic (GPD1, P21695); 1-Acyl-sn-glycerol-3-phosphate acyltransferase epsilon (AGPAT5, Q9NUQ2); Phosphatidate cytidylyltransferase 2 (CDS2, O95674); CDP-diacylglycerol--glycerol-3-phosphate 3-phosphatidyltransferase, mitochondrial (PGS1, Q32NB8); Phosphatidylglycerophosphatase and protein-tyrosine phosphatase 1 (PTPMT1, Q8WUK0); Cardiolipin synthase (CRLS1, Q9UJA2); Glycerol-3-phosphate acyltransferase

## Genes in the diagram
GPAM

## Metabolites
CDP-DG(20:4(5Z,8Z,11Z,14Z)/22:6(4Z,7Z,10Z,13Z,16Z,19Z)); Coenzyme A; Cytidine monophosphate; Cytidine triphosphate; Dihydroxyacetone phosphate; Glycerol 3-phosphate; Hydrogen Ion; LysoPA(18:4(6Z,9Z,12Z,15Z)/0:0); NAD; NADH; PA(18:4(6Z,9Z,12Z,15Z)/18:4(6Z,9Z,12Z,15Z)); PG(16:0/16:0); Phosphate; Pyrophosphate; Stearidonoyl-CoA; Water

## References
PMID 16678169, PMID 21173190, PMID 22409430, PMID 18238778, PMID 16460752, PMID 24549054, PMID 7772607, PMID 14702039, PMID 17974005